Fatty acid synthesis in an organism or community that the file does not name
Subsystem of SRR9222073.asm1 (Gibbons-Lab/2021_microbiome_course_data), a genome-scale metabolic model of an organism or community that the file does not name. It holds 4 reactions and 6 genes.
The model file names no subsystems; reactions are grouped by the subsystem or pathway that their identifiers have in BiGG, VMH, KEGG or MetaCyc, so a group may be only a fragment of its pathway.

reaction | equation | compartment | EC | gene rule | PMID
FASC141ACP: Fatty acid biosynthesis (n-C14:1) | Dodecanoyl-ACP (n-C12:0ACP) + 2 H+ + Malonyl-[acyl-carrier protein] + NADPH -> Acyl carrier protein + CO2 + H2O + NADP+ + Cis-tetradec-7-enoyl-[acyl-carrier protein] (n-C14:1) | cytosol | - | (k79_124_224 and k79_124_225 and k79_124_227 and k79_124_228) or (k79_124_224 and k79_124_225 and k79_124_226 and k79_124_227 and k79_124_228) | -
KAS13: B-ketoacyl synthetase (octadecanoate) | Acetyl-CoA + 23 H+ + 8 Malonyl CoA + 16 NADPH -> 8 CO2 + 9 CoA + 7 H2O + 16 NADP+ + Octadecanoate (n-C18:0) | cytosol | 2.3.1.41 | (k79_124_223 and k79_124_225 and k79_124_226 and k79_124_227) or (k79_124_223 and k79_124_225 and k79_124_226 and k79_124_227 and k79_124_228) | -
KAS17: B-ketoacyl synthetase (n-C18:1) | Acetyl-CoA + 22 H+ + 8 Malonyl CoA + 15 NADPH -> 8 CO2 + 9 CoA + 7 H2O + 15 NADP+ + Octadecenoate (n-C18:1) | cytosol | - | (k79_124_223 and k79_124_225 and k79_124_226 and k79_124_227) or (k79_124_223 and k79_124_225 and k79_124_226 and k79_124_227 and k79_124_228) | -
KAS7: B-ketoacyl synthetase (n-C16:1) | Acetyl-CoA + 19 H+ + 7 Malonyl CoA + 13 NADPH -> 7 CO2 + 8 CoA + 6 H2O + Hexadecenoate (n-C16:1) + 13 NADP+ | cytosol | - | (k79_124_223 and k79_124_225 and k79_124_226 and k79_124_227) or (k79_124_223 and k79_124_225 and k79_124_226 and k79_124_227 and k79_124_228) | -